Cardiolipin Biosynthesis CL(14:1(9Z)/16:1(9Z)/18:0/20:1(11Z)) (SMP0010363, PW011221)

Organism: Saccharomyces cerevisiae
Category: Metabolic

Description:
The biosynthesis of cardiolipin (CL) begins in the endoplasmic reticulum. Glycerone phosphate interacts with an NADPH resulting in the release of NADP and glycerol 3-phosphate. Glycerol 3-phosphate reacts with glycerol-3-phosphate O-acyltransferase resulting in the release of 1-acyl-sn-glycerol 3-phosphate (lysophosphatidic acid or LysoPA). The resulting compound reacts with an acyl-CoA via lysophosphatidate acyltransferase, resulting in the release of a phosphatidic acid (PA or 1,2-diacyl-sn-glycerol 3-phosphate). Phosphatidic acid is transported to the mitochondrial outer membrane. Once in, it gets transported into the mitochondrial inner membrane. The phosphatidic acid reacts with cytidine triphosphate through a phosphatidate cytidyltransferase resulting in the release of a CDP-diacylglycerol (CDP-DG). The resulting compound reacts with a glycerol 3-phosphate through a CDP-diacylglycerol-glycerol-3-phosphate 3-phosphatidyltransferase resulting in the release of cytidine monophosphate and phosphatidylglycerophosphate (PGP). PGP reacts with phosphatidylglycerophosphatase GEP4 resulting in the release of phosphatidylglycerol (PG). PG reacts with a CDP-DG through a cardiolipin synthase resulting in the release of CL and cytidine monophosphate. Cardiolipin remodelling begins with the removal of an acyl chain to form 1-monolysocardiolipin (1-MLCL) via the lipase Cld1p. This is followed by the enzyme Taz1p transferring an acyl chain from a phospholipid (e.g. phosphatidylcholine) to reform cardiolipin.

Reactions:
1. Hydrogen Ion + Glycerone phosphate + NADPH => NADP + Glycerol 3-phosphate
2. (2E)-Hexadecenoyl-CoA + Glycerol 3-phosphate => Coenzyme A + 1-palmitoylglycerol 3-phosphate; catalyst: Glycerol-3-phosphate O-acyltransferase (GPT2, SCT1)
3. Palmityl-CoA + 1-palmitoylglycerol 3-phosphate => Coenzyme A + PA(14:1(9Z)/16:1(9Z)); catalyst: oleoyl-CoA: lysophosphatidate acyltransferase (LOA1, ALE1, TGL4, SLC1, TGL5)
4. Transport: PA(14:1(9Z)/16:1(9Z)) [Mitochondrial Outer Membrane] => PA(14:1(9Z)/16:1(9Z)) [Inner Membrane]; transporter: Ups1/Mdm35p heterodimer (UPS1, MDM35)
5. Transport: PA(14:1(9Z)/16:1(9Z)) [Endoplasmic Reticulum] => PA(14:1(9Z)/16:1(9Z)) [Mitochondrial Outer Membrane]; transporter: ERMES COMPLEX (MMM1, MDM12, MDM10, MDM34)
6. PA(14:1(9Z)/16:1(9Z)) + Cytidine triphosphate + Hydrogen Ion => CDP-DG(14:1(9Z)/16:1(9Z)) + Pyrophosphate; catalyst: Phosphatidate cytidylyltransferase (CDS1, TAM41); EC 2.7.7.41
7. CDP-DG(14:1(9Z)/16:1(9Z)) + Glycerol 3-phosphate => PGP(14:1(9Z)/16:1(9Z)) + Cytidine monophosphate + Hydrogen Ion; catalyst: CDP-diacylglycerol--glycerol-3-phosphate 3-phosphatidyltransferase (PGS1); EC 2.7.8.5
8. PGP(14:1(9Z)/16:1(9Z)) + Water => PG(14:1(9Z)/16:1(9Z)) + Phosphate; catalyst: Phosphatidylglycerophosphatase GEP4, mitochondrial (GEP4); EC 3.1.3.27
9. PG(14:1(9Z)/16:1(9Z)) + CDP-DG(18:0/20:1(11Z)) => Cytidine monophosphate + CL(14:1(9Z)/16:1(9Z)/18:0/20:1(11Z)) + Hydrogen Ion; catalyst: Cardiolipin synthase (CMP-forming) (CRD1); EC 2.7.8.41
10. CL(14:1(9Z)/16:1(9Z)/18:0/20:1(11Z)) => CL(14:1(9Z)/16:1(9Z)/18:0/20:1(11Z)) (the change is not specified)
11. CL(14:1(9Z)/16:1(9Z)/18:0/20:1(11Z)) => 1-MLCL(0:0/16:0/16:0/16:0); catalyst: lipase Cldp1 (CENPK1137D_3078)
12. 1-MLCL(0:0/16:0/16:0/16:0) => 2-MLCL(16:0/16:0/16:0/0:0)
13. 2-MLCL(16:0/16:0/16:0/0:0) => 2-MLCL(16:0/16:0/16:0/0:0) (the change is not specified)
14. 2-MLCL(16:0/16:0/16:0/0:0) => CL(14:1(9Z)/16:1(9Z)/18:0/20:1(11Z)); catalyst: transacylase Taz1p (CENPK1137D_1833)

Proteins:
Glycerol-3-phosphate O-acyltransferase 2 (GPT2, P36148); Glycerol-3-phosphate O-acyltransferase 1 (SCT1, P32784); acyl-CoA:lyso-phospholipid acyltransferase (ALE1, Q08548); Probable 1-acyl-sn-glycerol-3-phosphate acyltransferase (SLC1, P33333); Lipase 4 (TGL4, P36165); Lysophosphatidic acid:oleoyl-CoA acyltransferase 1 (LOA1, Q06508); Lipase 5 (TGL5, Q12043); CDP-diacylglycerol--glycerol-3-phosphate 3-phosphatidyltransferase (PGS1, P25578); Phosphatidate cytidylyltransferase, mitochondrial (TAM41, P53230); Phosphatidylglycerophosphatase GEP4, mitochondrial (GEP4, P38812); Protein UPS1, mitochondrial (UPS1, Q05776); Mitochondrial distribution and morphology protein 34 (MDM34, P53083); Phosphatidate cytidylyltransferase (CDS1, P38221); Mitochondrial distribution and morphology protein 35 (MDM35, O60200); Maintenance of mitochondrial morphology protein 1 (MMM1, P41800); Mitochondrial distribution and morphology protein 10 (MDM10, P18409); Mitochondrial distribution and morphology protein 12 (MDM12, Q92328); Cardiolipin synthase (CMP-forming) (CRD1, Q07560); lipase Cldp1 (CENPK1137D_3078, N1P9W4); transacylase Taz1p (CENPK1137D_1833, N1NWI7)

Metabolites:
(2E)-Hexadecenoyl-CoA; 1-MLCL(0:0/16:0/16:0/16:0); 1-palmitoylglycerol 3-phosphate; 2-MLCL(16:0/16:0/16:0/0:0); CDP-DG(14:1(9Z)/16:1(9Z)); CDP-DG(18:0/20:1(11Z)); CL(14:1(9Z)/16:1(9Z)/18:0/20:1(11Z)); Coenzyme A; Cytidine monophosphate; Cytidine triphosphate; Glycerol 3-phosphate; Glycerone phosphate; Hydrogen Ion; NADP; NADPH; PA(14:1(9Z)/16:1(9Z)); PG(14:1(9Z)/16:1(9Z)); PGP(14:1(9Z)/16:1(9Z)); Palmityl-CoA; Phosphate; Pyrophosphate; Water